One subsystem of Path2Models BMID000000142477, a genome-scale metabolic model of Sulfolobus islandicus (strain REY15A): 6 reactions and 11 genes.
The model assigns no subsystems; reactions are grouped by the KEGG pathway of their KEGG reaction, so a group may be only a fragment of its pathway. Arrows are two-way because the pipeline did not curate directions.

- CoA + 3-oxohexanoyl-CoA <=> acetyl-CoA(4-) + butanoyl-CoA in the intracellular. butanoyl-CoA:acetyl-CoA C-butanoyltransferase (EC 2.3.1.155, 2.3.1.16, 2.3.1.9), encoded by SIRE_RS00875 or SIRE_RS01475 or SIRE_RS03625 or SIRE_RS03630 or SIRE_RS11810 or SIRE_RS13030.
- CoA + acetoacetyl-CoA(4-) <=> 2 acetyl-CoA(4-) in the intracellular. Acetyl-CoA:acetyl-CoA C-acetyltransferase (EC 2.3.1.16, 2.3.1.9), encoded by SIRE_RS00875 or SIRE_RS01475 or SIRE_RS03625 or SIRE_RS03630 or SIRE_RS11810 or SIRE_RS13030.
- H(+) + NADH(2-) + aldehyde <=> NAD(+) + a primary alcohol in the intracellular. primary_alcohol:NAD+ oxidoreductase (EC 1.1.1.1, 1.1.1.71), encoded by SIRE_RS02020.
- H(+) + NADH(2-) + acetoacetyl-CoA(4-) <=> (S)-3-hydroxybutanoyl-CoA(4-) + NAD(+) in the intracellular. (S)-3-Hydroxybutanoyl-CoA:NAD+ oxidoreductase (EC 1.1.1.157, 1.1.1.211, 1.1.1.35), encoded by SIRE_RS01545 or SIRE_RS11400 or SIRE_RS11820.
- H2O + crotonoyl-CoA(4-) <=> (S)-3-hydroxybutanoyl-CoA(4-) in the intracellular. (S)-3-Hydroxybutanoyl-CoA hydro-lyase (EC 4.2.1.-, 4.2.1.116, 4.2.1.17, 4.2.1.55), encoded by SIRE_RS01545.
- diphosphate(3-) + AMP + palmitoyl-CoA <=> palmitate + CoA + ATP in the intracellular. Palmitate:CoA ligase (AMP-forming) (EC 6.2.1.12, 6.2.1.3), encoded by SIRE_RS11090.

Subsystem: Fatty acid degradation